D-Alanine metabolism in Pseudomonas putida KT2440
Subsystem of RA4 (SystemsBioinformatics/pub-data), a genome-scale metabolic model of Pseudomonas putida KT2440. It holds 3 reactions and 7 genes.

1. alanine racemase, EC 5.1.1.1
   L-Alanine <-> D-Alanine  (system)
   Genes: PP_5269 or PP_3722

2. D-alanine:D-alanine ligase (ADP-forming), EC 6.3.2.4
   ATP + 2 D-Alanine <-> ADP + Orthophosphate + D-Alanyl-D-alanine  (system)
   Genes: PP_1339 or PP_4346 or PP_5673

3. D-Alanine:poly(ribitol phosphate) ligase (AMP-forming), EC 6.1.1.13
   ATP + D-Alanine + Poly(ribitol phosphate) -> Diphosphate + AMP + O-D-Alanyl-poly(ribitol phosphate)  (system)
   Genes: PP_4243 or PP_4219

Genes: PP_5269, PP_3722, PP_1339, PP_4346, PP_5673, PP_4243, PP_4219